One subsystem of target_model_Cluster04_nrps (kaist-sbml/gem), a genome-scale metabolic model of an organism or community that the file does not name: 4 reactions and 7 genes.

- H2O + trans-2-Methylbut-2-enoyl-CoA <-> (S)-3-Hydroxy-2-methylbutyryl-CoA in the cytoplasm. (2S,3S)-3-Hydroxy-2-methylbutanoyl-CoA hydro-liase, encoded by SAP1_RS07250 or SAP1_RS12150 or SAP1_RS37175 or SAP1_RS06730 or SAP1_RS32015 or SAP1_RS04095.
- H2O + 2-Methylprop-2-enoyl-CoA <-> (S)-3-Hydroxyisobutyryl-CoA in the cytoplasm. (S)-3-Hydroxyisobutyryl-CoA hydro-lyase, encoded by SAP1_RS07250 or SAP1_RS12150 or SAP1_RS37175 or SAP1_RS06730 or SAP1_RS32015 or SAP1_RS04095.
- H2O + 3-Methylbut-2-enoyl-CoA <-> 3-Hydroxyisovaleryl-CoA in the cytoplasm. 3-hydroxyisovaleryl-CoA hydro-lyase, encoded by SAP1_RS07250 or SAP1_RS12150 or SAP1_RS37175 or SAP1_RS06730 or SAP1_RS32015 or SAP1_RS04095.
- CoA + 2-Methyl-3-acetoacetyl-CoA <-> Acetyl-CoA + Propanoyl-CoA in the cytoplasm. acetyl-CoA:propanoyl-CoA 2-C-acetyltransferase;, encoded by SAP1_RS06715.

Subsystem: Valine, leucine and isoleucine degradation